Path2Models BMID000000140869: One carbon pool by folate
Organism: Mycobacterium marinum (strain ATCC BAA-535 / M)
25 reactions and 27 genes.
The model assigns no subsystems; reactions are grouped by the KEGG pathway of their KEGG reaction, so a group may be only a fragment of its pathway. Arrows are two-way because the pipeline did not curate directions.

- H(+) + (6R)-5,10-methylenetetrahydrofolate + dUMP + NADPH <=> dTMP + NADP(+) + (6S)-5,6,7,8-tetrahydrofolate in the intracellular. 5,10-methylenetetrahydrofolate,NADPH:dUMP C-methyltransferase (EC 2.1.1.148), encoded by MMAR_1961 or MetaCyc_GJOB_1972_MONOMER.
- (6R)-5,10-methylenetetrahydrofolate + dUMP <=> dTMP + dihydrofolate(2-) in the intracellular. 5,10-Methylenetetrahydrofolate:dUMP C-methyltransferase (EC 2.1.1.45), encoded by MMAR_0027 or MMAR_1956 or MetaCyc_GJOB_30_MONOMER or MetaCyc_GJOB_1967_MONOMER.
- H(+) + NADH(2-) + dihydrofolate(2-) <=> (6S)-5,6,7,8-tetrahydrofolate + NAD(+) in the intracellular. 5,6,7,8-tetrahydrofolate:NAD+ oxidoreductase (EC 1.5.1.3), encoded by MMAR_1957.
- H(+) + NADH(2-) + folate <=> dihydrofolate(2-) + NAD(+) in the intracellular. dihydrofolate:NAD+ oxidoreductase (EC 1.5.1.3), encoded by MMAR_1957.
- H(+) + dihydrofolate(2-) + NADPH <=> NADP(+) + (6S)-5,6,7,8-tetrahydrofolate in the intracellular. 5,6,7,8-tetrahydrofolate:NADP+ oxidoreductase (EC 1.5.1.3), encoded by MMAR_1957 or MetaCyc_GJOB_1968_MONOMER.
- H(+) + NADPH + folate <=> dihydrofolate(2-) + NADP(+) in the intracellular. dihydrofolate:NADP+ oxidoreductase (EC 1.5.1.3), encoded by MMAR_1957.
- (6R)-5,10-methylenetetrahydrofolate + NADP(+) <=> (6R)-5,10-methenyltetrahydrofolate + NADPH in the intracellular. 5,10-methylenetetrahydrofolate:NADP+ oxidoreductase (EC 1.5.1.5), encoded by MMAR_1176 or MetaCyc_GJOB_1182_MONOMER.
- H2O + N(1)-(5-phospho-D-ribosyl)glycinamide(1-) + (6R)-5,10-methenyltetrahydrofolate <=> 2 H(+) + N(2)-formyl-N(1)-(5-phospho-D-ribosyl)glycinamide(2-) + (6S)-5,6,7,8-tetrahydrofolate in the intracellular. R04326 (EC 2.1.2.2), encoded by MMAR_0686 or MMAR_4543.
- H(+) + N(2)-formyl-N(1)-(5-phospho-D-ribosyl)glycinamide(2-) + (6S)-5,6,7,8-tetrahydrofolate <=> 10-formyltetrahydrofolate(2-) + N(1)-(5-phospho-D-ribosyl)glycinamide(1-) in the intracellular. 10-Formyltetrahydrofolate:5'-phosphoribosylglycinamide formyltransferase (EC 2.1.2.2), encoded by MMAR_0686 or MMAR_4543 or MMAR_4542 or MetaCyc_GJOB_4579_MONOMER.
- 10-formyltetrahydrofolate(2-) + 5-amino-1-(5-phospho-D-ribosyl)imidazole-4-carboxamide(2-) <=> 5-formamido-1-(5-phospho-D-ribosyl)imidazole-4-carboxamide(2-) + (6S)-5,6,7,8-tetrahydrofolate in the intracellular. 10-Formyltetrahydrofolate:5'-phosphoribosyl-5-amino-4-imidazolecarboxamide formyltransferase (EC 2.1.2.3), encoded by MMAR_4542 or MMAR_0686 or MMAR_4543 or MetaCyc_GJOB_4578_MONOMER.
- (6R)-5,10-methylenetetrahydrofolate + H2O + glycine <=> L-serine + (6S)-5,6,7,8-tetrahydrofolate in the intracellular. 5,10-Methylenetetrahydrofolate:glycine hydroxymethyltransferase (EC 2.1.2.1), encoded by MMAR_0208 or MMAR_4375 or MMAR_0210 or MMAR_3256 or MetaCyc_GJOB_208_MONOMER or MetaCyc_GJOB_4408_MONOMER.
- NH4(+) + dihydrolipoylprotein + (6R)-5,10-methylenetetrahydrofolate <=> (6S)-5,6,7,8-tetrahydrofolate + S(8)-aminomethyldihydrolipoylprotein in the intracellular. S-aminomethyldihydrolipoylprotein:(6S)-tetrahydrofolate aminomethyltransferase (ammonia-forming) (EC 2.1.2.10), encoded by MMAR_0210 or MMAR_3256 or MMAR_0208 or MMAR_4375.
- L-methionine zwitterion + (6S)-5,6,7,8-tetrahydrofolate <=> homocysteine zwitterion + 5-methyltetrahydrofolate(2-) in the intracellular. 5-Methyltetrahydrofolate:L-homocysteine S-methyltransferase (EC 2.1.1.13, 2.1.1.14), encoded by MMAR_4825 or MMAR_4328 or MetaCyc_GJOB_4862_MONOMER.
- 2 H(+) + 2 reduced ferredoxin + (6R)-5,10-methylenetetrahydrofolate <=> 2 oxidized ferredoxin + 5-methyltetrahydrofolate(2-) in the intracellular. 5-methyltetrahydrofolate:ferredoxin oxidoreductase (EC 1.5.7.1), no gene assigned.
- H(+) + 5-methyltetrahydrofolate(2-) + dimethyl sulfide <=> trimethylsulfonium + (6S)-5,6,7,8-tetrahydrofolate in the intracellular. Trimethylsulfonium:tetrahydrofolate N-methyltransferase (EC 2.1.1.19), no gene assigned.
- H2O + 10-formyltetrahydrofolate(2-) <=> H(+) + formate + (6S)-5,6,7,8-tetrahydrofolate in the intracellular. 10-Formyltetrahydrofolate amidohydrolase (EC 3.5.1.10), encoded by MMAR_1753 or MetaCyc_GJOB_1763_MONOMER.
- ATP + formate + (6S)-5,6,7,8-tetrahydrofolate <=> 10-formyltetrahydrofolate(2-) + ADP + phosphate in the intracellular. Formate:tetrahydrofolate ligase (ADP-forming) (EC 3.5.4.9, 6.3.4.3), encoded by MMAR_0686 or MMAR_4542 or MMAR_4543 or MetaCyc_GJOB_1182_MONOMER.
- H2O + (6R)-5,10-methenyltetrahydrofolate <=> H(+) + 10-formyltetrahydrofolate(2-) in the intracellular. 5,10-Methenyltetrahydrofolate 5-hydrolase (decyclizing) (EC 3.5.4.9, 6.3.4.3), encoded by MMAR_1176 or MetaCyc_GJOB_1182_MONOMER.
- (6S)-5,6,7,8-tetrahydrofolate + N-formylmethionyl-tRNA(fMet) <=> 10-formyltetrahydrofolate(2-) + Met-tRNA(Met) in the intracellular. 10-Formyltetrahydrofolate:L-methionyl-tRNA N-formyltransferase (EC 2.1.2.9), encoded by MMAR_2215.
- 2 H(+) + 2 NADH(2-) + folate <=> (6S)-5,6,7,8-tetrahydrofolate + 2 NAD(+) in the intracellular. 5,6,7,8-tetrahydrofolate:NAD+ oxidoreductase (EC 1.5.1.3), encoded by MMAR_1957.
- (6R)-5,10-methylenetetrahydrofolate + NAD(+) <=> NADH(2-) + (6R)-5,10-methenyltetrahydrofolate in the intracellular. 5,10-methylenetetrahydrofolate:NAD+ oxidoreductase (EC 1.5.1.15, 1.5.1.5), encoded by MMAR_1176 or MetaCyc_GJOB_1182_MONOMER.
- H2O + (6R)-5,10-methenyltetrahydrofolate <=> H(+) + 5-Formyltetrahydrofolate in the intracellular. S-Aminomethyldihydrolipoylprotein:(6S)-tetrahydrofolate aminomethyltransferase (ammonia-forming) (EC 2.1.2.10), encoded by MMAR_0210 or MMAR_3256.
- H(+) + NADH(2-) + (6R)-5,10-methylenetetrahydrofolate <=> 5-methyltetrahydrofolate(2-) + NAD(+) in the intracellular. 5-methyltetrahydrofolate:NAD+ oxidoreductase (EC 1.5.1.20), encoded by MetaCyc_GJOB_4862_MONOMER.
- 2 H(+) + 2 NADPH + folate <=> 2 NADP(+) + (6S)-5,6,7,8-tetrahydrofolate in the intracellular. 5,6,7,8-tetrahydrofolate:NADP+ oxidoreductase (EC 1.5.1.3), encoded by MMAR_1957.
- D-alanine zwitterion + (6R)-5,10-methylenetetrahydrofolate + H2O <=> 2-methylserine zwitterion + (6S)-5,6,7,8-tetrahydrofolate in the intracellular. 5,10-Methylenetetrahydrofolate:D-alanine 2-hydroxymethyltransferase (EC 2.1.2.7), encoded by MMAR_0208 or MMAR_0210 or MMAR_3256 or MMAR_4375.